One subsystem of Path2Models BMID000000142321, a genome-scale metabolic model of Enterobacteriaceae bacterium (strain FGI 57): 47 reactions and 48 genes.
The model assigns no subsystems; reactions are grouped by the KEGG pathway of their KEGG reaction, so a group may be only a fragment of its pathway. Arrows are two-way because the pipeline did not curate directions.

1. GDP-L-fucose:NADP+ 4-oxidoreductase (3,5-epimerizing), EC 1.1.1.271
   H(+) + GDP-4-dehydro-6-deoxy-alpha-D-mannose(2-) + NADPH <-> GDP-beta-L-fucose(2-) + NADP(+)  (intracellular)
   Genes: D782_1574

2. UDP-N-acetylmuramate:NADP+ oxidoreductase, EC 1.1.1.158
   H(+) + UDP-N-acetyl-3-O-(1-carboxylatovinyl)-alpha-D-glucosamine + NADPH <-> NADP(+) + UDP-N-acetyl-alpha-D-muramate  (intracellular)
   Genes: D782_4301

3. UDP-N-acetylmuramate:NADP+ oxidoreductase, EC 1.1.1.158
   H(+) + NADH(2-) + UDP-N-acetyl-3-O-(1-carboxylatovinyl)-alpha-D-glucosamine <-> UDP-N-acetyl-alpha-D-muramate + NAD(+)  (intracellular)
   Genes: D782_4301

4. UDP-glucose:NAD+ 6-oxidoreductase, EC 1.1.1.22
   H2O + UDP-D-glucose(2-) + 2 NAD(+) <-> 3 H(+) + 2 NADH(2-) + UDP-alpha-D-glucuronate(3-)  (intracellular)
   Genes: D782_1598

5. UDP-N-acetyl-D-mannosamine:NAD+ 1-oxidoreductase, EC 1.1.1.336
   H2O + 2 NAD(+) + UDP-N-acetyl-alpha-D-mannosamine <-> 3 H(+) + 2 NADH(2-) + UDP-N-acetyl-alpha-D-mannosaminouronate  (intracellular)
   Genes: D782_4366

6. R07658, EC 1.1.1.305
   NAD(+) + UDP-alpha-D-glucuronate(3-) <-> NADH(2-) + CO(2) + UDP-beta-L-threo-pentopyranos-4-ulose(2-)  (intracellular)
   Genes: D782_1295

7. R07659, EC 2.6.1.87
   UDP-4-amino-4-deoxy-beta-L-arabinose + 2-oxoglutarate <-> UDP-beta-L-threo-pentopyranos-4-ulose(2-) + L-glutamate  (intracellular)
   Genes: D782_1293

8. L-glutamine:D-fructose-6-phosphate isomerase (deaminating), EC 2.6.1.16
   L-glutamine zwitterion + beta-D-fructofuranose 6-phosphate(2-) <-> 2-ammonio-2-deoxy-D-glucopyranose 6-phosphate(1-) + L-glutamate  (intracellular)
   Genes: D782_4532 or D782_2635 or D782_3172

9. D-glucosamine-6-phosphate aminohydrolase (ketol isomerizing), EC 3.5.99.6
   H2O + 2-ammonio-2-deoxy-D-glucopyranose 6-phosphate(1-) <-> NH4(+) + beta-D-fructofuranose 6-phosphate(2-)  (intracellular)
   Genes: D782_3172 or D782_2635 or D782_4532

10. alpha-D-Glucose 6-phosphate ketol-isomerase, EC 5.3.1.9
   beta-D-fructofuranose 6-phosphate(2-) <-> alpha-D-glucose 6-phosphate(2-)  (intracellular)
   Genes: D782_4238

11. Protein-N(pai)-phosphohistidine:sugar N(pai)-phosphotransferase, EC 2.7.1.69
   2 H(+) + alpha-D-glucose 6-phosphate(2-) + Protein histidine <-> D-glucopyranose + Protein N(pi)-phospho-L-histidine  (intracellular)
   Genes: D782_1233 or D782_2059 or D782_2643

12. Protein-N(pai)-phosphohistidine:sugar N(pai)-phosphotransferase, EC 2.7.1.69
   2 H(+) + D-mannopyranose 6-phosphate(2-) + Protein histidine <-> D-mannopyranose + Protein N(pi)-phospho-L-histidine  (intracellular)
   Genes: D782_1825 or D782_1826 or D782_1827 or D782_4455 or D782_4457 or D782_4458 or D782_4459

13. Protein-N(pai)-phosphohistidine:sugar N(pai)-phosphotransferase, EC 2.7.1.69
   2 H(+) + N-acetyl-beta-muramate 6-phosphate + Protein histidine <-> N-acetylmuramate + Protein N(pi)-phospho-L-histidine  (intracellular)
   Genes: D782_0038 or D782_1233

14. Protein-N(pai)-phosphohistidine:sugar N(pai)-phosphotransferase, EC 2.7.1.69
   2 H(+) + 2-ammonio-2-deoxy-D-glucopyranose 6-phosphate(1-) + Protein histidine <-> 2-ammonio-2-deoxy-D-glucopyranose + Protein N(pi)-phospho-L-histidine  (intracellular)
   Genes: D782_3309

15. Protein-N(pai)-phosphohistidine:sugar N(pai)-phosphotransferase, EC 2.7.1.69
   2 H(+) + N-acetyl-D-glucosamine 6-phosphate + Protein histidine <-> N-acetyl-D-glucosamine + Protein N(pi)-phospho-L-histidine  (intracellular)
   Genes: D782_3171

16. chitobiose N-acetylglucosaminohydrolase, EC 3.2.1.52
   N,N'-diacetylchitobiose + H2O <-> 2 N-acetyl-D-glucosamine  (intracellular)
   Genes: D782_1993

17. ATP:D-mannose 6-phosphotransferase, EC 2.7.1.1, 2.7.1.7
   H(+) + D-mannopyranose 6-phosphate(2-) + ADP <-> D-mannopyranose + ATP  (intracellular)
   Genes: D782_1825 or D782_1826 or D782_1827 or D782_4455 or D782_4457 or D782_4458 or D782_4459

18. alpha-D-Glucose 1-phosphate 1,6-phosphomutase, EC 5.4.2.10, 5.4.2.2, 5.4.2.5, 5.4.2.6, 5.4.2.8
   alpha-D-glucose 6-phosphate(2-) <-> alpha-D-glucose 1-phosphate(2-)  (intracellular)
   Genes: D782_3158

19. UTP:alpha-D-glucose-1-phosphate uridylyltransferase, EC 2.7.7.9
   H(+) + diphosphate(3-) + UDP-D-glucose(2-) <-> H(+) + UTP (3-) + alpha-D-glucose 1-phosphate(2-)  (intracellular)
   Genes: D782_1584 or D782_1916

20. UDP-glucose:alpha-D-galactose-1-phosphate uridylyltransferase, EC 2.7.7.12
   alpha-D-galactose 1-phosphate(2-) + UDP-D-glucose(2-) <-> alpha-D-glucose 1-phosphate(2-) + UDP-alpha-D-galactose  (intracellular)
   Genes: D782_3091

21. ATP:alpha-D-glucose-1-phosphate adenylyltransferase, EC 2.7.7.27
   H(+) + ATP + alpha-D-glucose 1-phosphate(2-) <-> diphosphate(3-) + ADP-D-glucose  (intracellular)
   Genes: D782_0287

22. UTP:N-acetyl-alpha-D-glucosamine-1-phosphate uridylyltransferase, EC 2.7.7.23
   H(+) + diphosphate(3-) + UDP-N-acetyl-alpha-D-glucosamine(2-) <-> H(+) + UTP (3-) + N-acetyl-alpha-D-glucosamine 1-phosphate(2-)  (intracellular)
   Genes: D782_4531

23. Acetyl-CoA:D-glucosamine-1-phosphate N-acetyltransferase, EC 2.3.1.157
   H(+) + CoA + N-acetyl-alpha-D-glucosamine 1-phosphate(2-) <-> acetyl-CoA(4-) + alpha-D-glucosamine 1-phosphate(1-)  (intracellular)
   Genes: D782_4531

24. acetyl-CoA:D-glucosamine-6-phosphate N-acetyltransferase, EC 2.3.1.4
   H(+) + CoA + N-acetyl-D-glucosamine 6-phosphate <-> acetyl-CoA(4-) + 2-ammonio-2-deoxy-D-glucopyranose 6-phosphate(1-)  (intracellular)
   Genes: D782_3173

25. N-Acetyl-D-glucosamine-6-phosphate amidohydrolase, EC 3.5.1.25
   H2O + N-acetyl-D-glucosamine 6-phosphate <-> acetate + 2-ammonio-2-deoxy-D-glucopyranose 6-phosphate(1-)  (intracellular)
   Genes: D782_3173

26. D-Glucosamine 1-phosphate 1,6-phosphomutase, EC 5.4.2.10, 5.4.2.2
   alpha-D-glucosamine 1-phosphate(1-) <-> 2-ammonio-2-deoxy-D-glucopyranose 6-phosphate(1-)  (intracellular)
   Genes: D782_0519

27. UTP:alpha-D-galactose-1-phosphate uridylyltransferase, EC 2.7.7.10
   H(+) + diphosphate(3-) + UDP-alpha-D-galactose <-> H(+) + UTP (3-) + alpha-D-galactose 1-phosphate(2-)  (intracellular)
   Genes: D782_3091

28. ATP:D-galactose 1-phosphotransferase, EC 2.7.1.6
   H(+) + alpha-D-galactose 1-phosphate(2-) + ADP <-> ATP + D-galactopyranose  (intracellular)
   Genes: D782_3092

29. CTP:N-acetylneuraminate cytidylyltransferase, EC 2.7.7.43
   H(+) + diphosphate(3-) + CMP-N-acetyl-beta-neuraminate <-> N-acetylneuraminate + CTP(3-)  (intracellular)
   Genes: D782_1587

30. phosphoenolpyruvate:N-acetyl-D-mannosamine C-(1-carboxyvinyl)transferase (phosphate-hydrolysing, 2-carboxy-2-oxoethyl-forming), EC 2.5.1.56, 4.1.3.19
   H2O + N-acetyl-alpha-D-mannosamine + phosphoenolpyruvate <-> N-acetylneuraminate + phosphate  (intracellular)
   Genes: D782_1589

31. D-Mannitol:NAD+ 2-oxidoreductase, EC 4.1.3.3
   pyruvate + N-acetyl-alpha-D-mannosamine <-> N-acetylneuraminate  (intracellular)
   Genes: D782_0476

32. CTP:N-glycoloylneuraminate cytidylyltransferase, EC 2.7.7.43
   H(+) + diphosphate(3-) + CMP-N-glycoloyl-beta-neuraminate(2-) <-> N-glycoloylneuraminate + CTP(3-)  (intracellular)
   Genes: D782_1587

33. UDP-glucose 4-epimerase, EC 5.1.3.2
   UDP-D-glucose(2-) <-> UDP-alpha-D-galactose  (intracellular)
   Genes: D782_3090

34. ATP:alpha-D-glucose 6-phosphotransferase, EC 2.7.1.1, 2.7.1.2
   H(+) + alpha-D-glucose 6-phosphate(2-) + ADP <-> ATP + alpha-D-glucose  (intracellular)
   Genes: D782_1265

35. Polyphosphate:D-glucose 6-phosphotransferase, EC 2.7.1.63
   an oligophosphate + alpha-D-glucose <-> an oligophosphate + alpha-D-glucose 6-phosphate(2-)  (intracellular)
   Genes: D782_1265

36. ATP:D-fructose 6-phosphotransferase, EC 2.7.1.1, 2.7.1.4
   H(+) + ADP + beta-D-fructofuranose 6-phosphate(2-) <-> beta-D-fructofuranose + ATP  (intracellular)
   Genes: D782_3467

37. D-mannose-6-phosphate aldose-ketose-isomerase, EC 5.3.1.8
   beta-D-fructofuranose 6-phosphate(2-) <-> D-mannopyranose 6-phosphate(2-)  (intracellular)
   Genes: D782_2062

38. GDP-mannose 4,6-hydro-lyase (GDP-4-dehydro-6-deoxy-D-mannose-forming), EC 4.2.1.47
   H2O + GDP-4-dehydro-6-deoxy-alpha-D-mannose(2-) <-> GDP-alpha-D-mannose  (intracellular)
   Genes: D782_1573

39. UDP-N-acetyl-D-glucosamine 2-epimerase, EC 3.2.1.-, 3.2.1.183, 5.1.3.14
   H2O + UDP-N-acetyl-alpha-D-glucosamine(2-) <-> H(+) + UDP + N-acetyl-alpha-D-mannosamine  (intracellular)
   Genes: D782_4367

40. ATP:N-acyl-D-mannosamine 6-phosphotransferase, EC 2.7.1.59, 2.7.1.60
   H(+) + N-acetyl-D-mannosamine-6-phosphate + ADP <-> ATP + N-acetyl-alpha-D-mannosamine  (intracellular)
   Genes: D782_0479

41. R07660, EC 2.1.2.13
   H(+) + UDP-4-deoxy-4-formamido-beta-L-arabinose + (6S)-5,6,7,8-tetrahydrofolate <-> UDP-4-amino-4-deoxy-beta-L-arabinose + 10-formyltetrahydrofolate(2-)  (intracellular)
   Genes: D782_1295

42. UDP-4-deoxy-4-formamido-L-arabinose:undecaprenyl-phosphate 4-deoxy-4-formamido-L-arabinosyltransferase, EC 2.4.2.-, 2.7.8.30, 2.7.8.-
   UDP-4-deoxy-4-formamido-beta-L-arabinose + ditrans,octacis-undecaprenyl phosphate <-> 4-deoxy-4-formamido-alpha-L-arabinopyranosyl di-trans,octa-cis-undecaprenyl phosphate + UDP  (intracellular)
   Genes: D782_1294

43. UDP-N-acetyl-D-glucosamine 2-epimerase, EC 5.1.3.14
   UDP-N-acetyl-alpha-D-glucosamine(2-) <-> UDP-N-acetyl-alpha-D-mannosamine  (intracellular)
   Genes: D782_4367

44. Phosphoenolpyruvate:UDP-N-acetyl-D-glucosamine 1-carboxyvinyl-transferase, EC 2.5.1.7
   UDP-N-acetyl-alpha-D-glucosamine(2-) + phosphoenolpyruvate <-> UDP-N-acetyl-3-O-(1-carboxylatovinyl)-alpha-D-glucosamine + phosphate  (intracellular)
   Genes: D782_0505

45. N-Acetyl-D-glucosamine 6-phosphate 2-epimerase, EC 5.1.3.9
   N-acetyl-D-glucosamine 6-phosphate <-> N-acetyl-D-mannosamine-6-phosphate  (intracellular)
   Genes: D782_0478 or D782_2387

46. phosphoenolpyruvate:N-acetyl-D-mannosamine-6-phosphate C-(1-carboxyvinyl)transferase (phosphate-hydrolysing, 2-carboxy-2-oxoethyl-forming), EC 2.5.1.56, 2.5.1.57
   N-acetyl-D-mannosamine-6-phosphate + H2O + phosphoenolpyruvate <-> N-acetylneuraminate-9-phosphate + phosphate  (intracellular)
   Genes: D782_1589

47. N-acetylmuramate 6-phosphate hydro-lyase (N-acetyl-D-glucosamine 6-phosphate forming), EC 4.2.1.126
   (R)-lactate + N-acetyl-D-glucosamine 6-phosphate <-> N-acetyl-beta-muramate 6-phosphate + H2O  (intracellular)
   Genes: D782_0039

Subsystem: Amino sugar and nucleotide sugar metabolism